Sulfur metabolism in Gordonia rubripertincta NBRC 101908
Subsystem of AGORA 1.03 Gordonia rubripertincta NBRC 101908, a genome-scale metabolic model of Gordonia rubripertincta NBRC 101908. It holds 8 reactions and 19 genes.

1. Adenosine phosphosulfate reductase (Menaquinol) (APSRmq)
   Menaquinol 8 + Phosphoadenosine phosphosulfate => 2 H+ + Menaquinone 8 + adenosine 3,5-bismonophosphate(4-) + Sulfite  (cytosol)
   Genes: 1077975.4.peg.3170

2. Sulfite reductase (ferredoxin) (FXXRDO)
   3 Oxidized ferredoxin + 3 H2O + Hydrogen sulfide <=> 3 Reduced ferredoxin + 2 H+ + Sulfite  (cytosol)
   Genes: g.23931.CDS.3313

3. Thiosulfate thiol sulfurtransferase (TSULST)
   2 Reduced glutathione + thiosulfate(2-) <=> Oxidized glutathione + Hydrogen sulfide + Sulfite  (cytosol)
   Genes: g.23931.CDS.2058 or g.23931.CDS.4176 or g.23931.CDS.2941 or g.23931.CDS.3682

4. Sulfate adenyltransferase (SADT2), EC 2.7.7.4
   ATP + GTP + H2O + sulfate => 5-adenylyl sulfate(2-) + GDP + phosphate + Diphosphate  (cytosol)
   Genes: 1077975.4.peg.1020 or 1077975.4.peg.1021 or 1077975.4.peg.3171 or 1077975.4.peg.3172 or 1077975.4.peg.345 or 1077975.4.peg.346

5. Taurine dioxygenase (TAUDO), EC 1.14.11.17
   2-Oxoglutarate + O2 + Taurine => Aminoacetaldehyde + CO2 + H+ + Sulfite + Succinate  (cytosol)
   Genes: g.23931.CDS.4463

6. FMN-dependent monooxygenase taurine (TFMO2)
   Reduced FMN + O2 + Taurine => Aminoacetaldehyde + FMN + H2O + H+ + Sulfite  (cytosol)
   Genes: g.23931.CDS.1397

7. AMP,sulfite:thioredoxin-disulfide oxidoreductase(adenosine-5-phosphosulfate-forming) (PAAMOR)
   H2O + Phosphoadenosine phosphosulfate + Reduced thioredoxin => AMP + 2 H+ + phosphate + Sulfite + Oxidized thioredoxin  (cytosol)
   Genes: g.23931.CDS.3124 and g.23931.CDS.3124

8. Thioredoxin reductase (EC 1.8.1.9) (TRDRr)
   H+ + NADPH + Oxidized thioredoxin <=> NADP+ + Reduced thioredoxin  (cytosol)
   Genes: g.23931.CDS.2587 or g.23931.CDS.4082 or g.23931.CDS.227 or g.23931.CDS.4203